Pathway: O-Antigen nucleotide sugar biosynthesis - Pseudomonas putida F1
KEGG pathway ppf00541
Organism: Pseudomonas putida F1 (Prokaryotes > Bacteria > other Gammaproteobacteria > Pseudomonas)
The steps and any description are KEGG's general ones. This genome's genes are matched to them by orthology.
Class: Metabolism > Glycan biosynthesis and metabolism

The O-antigen is a repetitive glycan polymer with a repeat unit of two to six sugar residues, and comprises the outermost and immunogenic domain of the lipopolysaccharide (map00540). Most of the sugar residues are derived from nucleotide sugars and the genes for their biosynthesis seem to be well conserved among Gram-negative bacterial species. They include UDP-sugars synthesized from Glc-1P via UDP-Glc or from GlcNAc-1P via UDP-GlcNAc, GDP-sugars synthesized from Fru-6P via GDP-Man, and dTDP-sugars and CDP-sugars synthesized from Glc-1P via dTDP-Glc and CDP-Glc, respectively. CMP-sugars are also synthesized from UDP-GlcNAc. The O-antigen nucleotide sugar biosynthesis genes often form gene clusters with glycosyltransferase genes and other processing genes such as for translocation and polymerization.

dTDP-L-Rha biosynthesis, Glc-1P => dTDP-L-Rha (module M00793, complete in this genome):
Step 1: D-Glucose 1-phosphate => dTDP-glucose. dTTP + D-Glucose 1-phosphate <=> Diphosphate + dTDP-glucose (R02328, EC 2.7.7.24). Catalysed by glucose-1-phosphate thymidylyltransferase: Pput_3933.
Step 2: dTDP-glucose => dTDP-4-oxo-6-deoxy-D-glucose. dTDP-glucose <=> dTDP-4-oxo-6-deoxy-D-glucose + H2O (R06513, EC 4.2.1.46). Catalysed by dTDP-glucose 4,6-dehydratase: Pput_3935.
Step 3: dTDP-4-oxo-6-deoxy-D-glucose <=> dTDP-4-dehydro-beta-L-rhamnose (R06514, EC 5.1.3.13). Catalysed by dTDP-4-dehydrorhamnose 3,5-epimerase: Pput_0280, Pput_3923.
Step 4: dTDP-4-dehydro-beta-L-rhamnose => dTDP-L-rhamnose. dTDP-L-rhamnose + NADP+ <=> dTDP-4-dehydro-beta-L-rhamnose + NADPH + H+ (R02777, EC 1.1.1.133). Catalysed by dTDP-4-dehydrorhamnose reductase: Pput_0535, Pput_3934.

UDP-QuiNAc biosynthesis, UDP-GlcNAc => UDP-QuiNAc (module M01009, complete in this genome):
Step 1: UDP-N-acetyl-alpha-D-glucosamine => UDP-2-acetamido-4-dehydro-2,6-dideoxyglucose. UDP-N-acetyl-alpha-D-glucosamine <=> UDP-2-acetamido-4-dehydro-2,6-dideoxyglucose + H2O (R10266, EC 4.2.1.135). Catalysed by UDP-N-acetylglucosamine 4,6-dehydratase: Pput_3936.
Step 2: UDP-2-acetamido-4-dehydro-2,6-dideoxyglucose => UDP-2-acetamido-2,6-dideoxy-alpha-D-glucose. UDP-2-acetamido-4-dehydro-2,6-dideoxyglucose + NADPH + H+ <=> UDP-2-acetamido-2,6-dideoxy-alpha-D-glucose + NADP+ (R12556, EC 1.1.1.426). Catalysed by UDP-N-acetyl-alpha-D-quinovosamine dehydrogenase: Pput_3938. Alternatively: UDP-2-acetamido-4-dehydro-2,6-dideoxyglucose + NADH + H+ <=> UDP-2-acetamido-2,6-dideoxy-alpha-D-glucose + NAD+ (R12760, EC 1.1.1.426). Catalysed by UDP-N-acetyl-alpha-D-quinovosamine dehydrogenase: Pput_3938.

CDP-Tyv biosynthesis, Glc-1P => CDP-Par => CDP-Tyv (module M01029, partly present):
Step 1: D-Glucose 1-phosphate <=> CDP-glucose. CTP + D-Glucose 1-phosphate <=> Diphosphate + CDP-glucose (R00956, EC 2.7.7.33). Catalysed by glucose-1-phosphate cytidylyltransferase: Pput_1479.
Step 2: CDP-glucose => CDP-4-dehydro-6-deoxy-D-glucose. CDP-glucose <=> CDP-4-dehydro-6-deoxy-D-glucose + H2O (R02426, EC 4.2.1.45). Catalysed by CDP-glucose 4,6-dehydratase: Pput_1480.
Step 3: CDP-4-dehydro-6-deoxy-D-glucose => CDP-4-dehydro-3,6-dideoxy-D-glucose. CDP-4-dehydro-3,6-dideoxy-D-glucose + NAD+ + H2O <=> CDP-4-dehydro-6-deoxy-D-glucose + NADH + H+ (R03391, EC 1.17.1.1). Catalysed by CDP-4-dehydro-6-deoxyglucose reductase, E3: Pput_5121; CDP-4-dehydro-6-deoxyglucose reductase, E1: Pput_1481. Alternatively: CDP-4-dehydro-3,6-dideoxy-D-glucose + NADP+ + H2O <=> CDP-4-dehydro-6-deoxy-D-glucose + NADPH + H+ (R03392, EC 1.17.1.1). Catalysed by CDP-4-dehydro-6-deoxyglucose reductase, E3: Pput_5121; CDP-4-dehydro-6-deoxyglucose reductase, E1: Pput_1481.
Step 4: CDP-4-dehydro-3,6-dideoxy-D-glucose => CDP-3,6-dideoxy-D-glucose. Reaction R04265. No gene is listed for this step.
Step 5: CDP-3,6-dideoxy-D-glucose <=> CDP-3,6-dideoxy-D-mannose. Reaction R04266. No gene is listed for this step.

Further reactions:
- UDP-glucose => UDP-glucuronate. UDP-glucose + H2O + 2 NAD+ <=> UDP-glucuronate + 2 NADH + 2 H+ (R00286, EC 1.1.1.22). Catalysed by UDPglucose 6-dehydrogenase: Pput_2766.
- D-Mannose 1-phosphate <=> GDP-mannose. GTP + D-Mannose 1-phosphate <=> Diphosphate + GDP-mannose (R00885, EC 2.7.7.13). Catalysed by mannose-1-phosphate guanylyltransferase / mannose-6-phosphate isomerase: Pput_4448.
- D-Glucose 1-phosphate <=> UDP-glucose. UTP + D-Glucose 1-phosphate <=> Diphosphate + UDP-glucose (R00289, EC 2.7.7.9). Catalysed by UTP--glucose-1-phosphate uridylyltransferase: Pput_1949.
- N-Acetyl-alpha-D-glucosamine 1-phosphate => UDP-N-acetyl-alpha-D-glucosamine. UTP + N-Acetyl-alpha-D-glucosamine 1-phosphate <=> Diphosphate + UDP-N-acetyl-alpha-D-glucosamine (R00416, EC 2.7.7.23). Catalysed by bifunctional UDP-N-acetylglucosamine pyrophosphorylase / glucosamine-1-phosphate N-acetyltransferase: Pput_5293.

Other genes on the map:
- Pput_0536: NAD-dependent epimerase/dehydratase [K01784; EC 5.1.3.2]
- Pput_2586: UDP-galactose 4-epimerase [K01784; EC 5.1.3.2]
- Pput_3907: UDP-galactose 4-epimerase [K01784; EC 5.1.3.2]

Compounds on the reference map, across all species:
UDP-glucose; UDP-N-acetyl-alpha-D-glucosamine; UDP-alpha-D-galactose; D-Fructose 6-phosphate; GDP-mannose; D-Glucose 1-phosphate; CMP-N-acetylneuraminate; UDP-glucuronate; UDP-N-acetyl-D-galactosamine; N-Acetylneuraminate; D-Mannose 6-phosphate; GDP-L-fucose; CDP-glucose; UDP-D-galacturonate; D-Mannose 1-phosphate; N-Acetyl-D-mannosamine; dTDP-4-dehydro-beta-L-rhamnose; dTDP-glucose; UDP-N-acetyl-D-mannosamine; CDP-4-dehydro-6-deoxy-D-glucose; GDP-4-dehydro-6-deoxy-D-mannose; CDP-abequose; UDP-L-iduronate; GDP-6-deoxy-D-talose; GDP-6-deoxy-D-mannose; dTDP-6-deoxy-beta-L-talose; dTDP-L-rhamnose; CDP-3,6-dideoxy-D-glucose; CDP-3,6-dideoxy-D-mannose; UDP-alpha-D-galactofuranose; dTDP-4-amino-4,6-dideoxy-D-glucose; CDP-4-dehydro-3,6-dideoxy-D-glucose; dTDP-4-amino-4,6-dideoxy-D-galactose; N-Acetyl-alpha-D-glucosamine 1-phosphate; UDP-N-acetyl-2-amino-2-deoxy-D-glucuronate; UDP-2-acetamido-4-dehydro-2,6-dideoxyglucose; UDP-2-acetamido-4-amino-2,4,6-trideoxy-alpha-D-glucose; dTDP-4-acetamido-4,6-dideoxy-D-glucose; UDP-N-acetyl-D-mannosaminouronate; dTDP-D-fucose; dTDP-4-oxo-6-deoxy-D-glucose; dTDP-3-oxo-6-deoxy-D-glucose; dTDP-3-amino-3,6-dideoxy-D-glucose; UDP-N-acetyl-D-galactosaminuronic acid; CDP-4-dehydro-3,6-dideoxy-D-glucose epimer; CDP-ascarylose; UDP-2,3-diacetamido-2,3-dideoxy-alpha-D-glucuronate; UDP-2,3-diacetamido-2,3-dideoxy-alpha-D-mannuronate; UDP-2-acetamido-2,6-dideoxy-beta-L-arabino-hexos-4-ulose; dTDP-3-amino-3,6-dideoxy-alpha-D-galactopyranose; dTDP-3-dehydro-6-deoxy-alpha-D-galactopyranose; UDP-4-amino-4,6-dideoxy-N-acetyl-beta-L-altrosamine; UDP-2,4-bis(acetamido)-2,4,6-trideoxy-beta-L-altropyranose; 2,4-Bis(acetamido)-2,4,6-trideoxy-beta-L-altropyranose; Pseudaminic acid; CMP-pseudaminic acid; dTDP-3-acetamido-3,6-dideoxy-alpha-D-galactopyranose; UDP-2-acetamido-3-amino-2,3-dideoxy-alpha-D-glucuronate; UDP-2-acetamido-2-deoxy-alpha-D-ribo-hex-3-uluronate; dTDP-4-acetamido-4,6-dideoxy-alpha-D-galactose; GDP-4-dehydro-3,6-dideoxy-alpha-D-mannose; GDP-beta-L-colitose; GDP-4-amino-4,6-dideoxy-alpha-D-mannose; GDP-4-acetamido-4,6-dideoxy-alpha-D-mannose; dTDP-alpha-D-fucofuranose; UDP-2-acetamido-2,6-dideoxy-beta-L-talose; UDP-2-acetamido-2,6-dideoxy-beta-L-lyxo-4-hexulose; UDP-N-acetyl-beta-L-fucosamine; UDP-2-acetamido-2-deoxy-alpha-D-galacturonamide; UDP-2,3-dideoxy-2-acetamido-3-acetamidino-alpha-D-mannuronic acid; UDP-2-acetamido-4-(D-alanylamino)-2,4,6-trideoxy-alpha-D-glucopyranose; UDP-2-acetamido-4-(D-alanylamino)-2,4,6-trideoxy-alpha-D-mannopyranose; 2-Acetamido-4-(D-alanylamino)-2,4,6-trideoxy-D-mannopyranose; 5-N-Acetyl-7-N-(D-alanyl)-legionaminic acid; CMP-5-N-acetyl-7-N-(D-alanyl)-legionaminic acid; UDP-2,4-diacetamido-2,4,6-trideoxy-beta-L-idose; UDP-2,4-diacetamido-2,4,6-trideoxy-beta-L-gulose; 2,4-Diacetamido-2,4,6-trideoxy-beta-L-gulose; 5,7-Diacetamido-3,5,7,9-tetradeoxy-L-glycero-D-galacto-non-2-ulosonic acid; CMP-5,7-diacetamido-3,5,7,9-tetradeoxy-L-glycero-D-galacto-non-2-ulosonic acid; dTDP-3-acetamido-3,6-dideoxy-alpha-D-glucose; UDP-2-acetamido-2,6-dideoxy-beta-L-mannose; UDP-2-acetamido-2,6-dideoxy-beta-L-glucose; UDP-2-acetamido-2,6-dideoxy-alpha-D-galactose; UDP-2-acetamido-2,6-dideoxy-alpha-D-glucose; UDP-2,6-dideoxy-2-acetamidino-beta-L-galactose; UDP-4-amino-4,6-dideoxy-N-acetyl-beta-L-idosamine; GDP-N-formyl-alpha-D-perosamine; UDP-2-acetamido-4-amino-2,4,6-trideoxy-D-galactose; UDP-2-acetamido-2-deoxy-L-altruronic acid

Modules complete in this genome:
- CMP-KDO biosynthesis, ribulose-5P => CMP-KDO (M00063)
- dTDP-L-Rha biosynthesis, Glc-1P => dTDP-L-Rha (M00793)
- UDP-QuiNAc biosynthesis, UDP-GlcNAc => UDP-QuiNAc (M01009)

Related pathways:
- Amino sugar and nucleotide sugar metabolism
